AGORA2 Bacillus cereus VD196: Ascorbate and aldarate metabolism
Organism: Bacillus cereus VD196
5 reactions and 11 genes.

- D-Galactarate => 5-Dehydro-4-deoxy-D-glucarate + H2O in the cytosol. galactarate dehydratase (EC 4.2.1.42), encoded by IKE_RS01020 or WP_016125732.1 or IKE_RS22325 or WP_000689437.1 or IKE_RS07620 or IKE_RS17245 or WP_001024160.1. MetaNetX MNXR2498.
- 5-Dehydro-4-deoxy-D-glucarate + H+ => 2,5-Dioxopentanoate + CO2 + H2O in the cytosol. 5-Dehydro-4-deoxy-D-glucarate hydro-lyase (decarboxylating), irreversible, encoded by WP_016124956.1 or WP_016125006.1.
- L-ascorbate + H+ <=> L-xylo-Hexulonolactone in the cytosol. L-gulono-1,4-lactone oxidase (EC 1.1.3.8), encoded by IKE_RS18450. MetaNetX MNXR93671.
- L-gulono-1,4-lactone + O2 => Hydrogen peroxide + L-xylo-Hexulonolactone in the cytosol. L-gulono-1,4-lactone oxidase (EC 1.1.3.8), encoded by IKE_RS18450. MetaNetX MNXR5634.
- L-gulono-1,4-lactone + H2O <=> L-gulonate + H+ in the cytosol. L-Gulono-1,4-lactone lactonohydrolase, encoded by WP_001254073.1.

Genes: WP_016124956.1, WP_016125006.1, IKE_RS01020, WP_016125732.1, IKE_RS22325, WP_000689437.1, IKE_RS07620, IKE_RS17245, WP_001024160.1, IKE_RS18450, WP_001254073.1